blankName (saracardoso/Metabolic_Models): Galactose metabolism
Organism: Homo sapiens
21 reactions and 29 genes.

- ATP + galactose => ADP + alpha-D-galactose-1-phosphate + H+ in the cytosol. MAR04130 (EC 2.7.1.6), encoded by GALK1 or GALK2.
- glucose-1-phosphate + UDP-galactose <=> alpha-D-galactose-1-phosphate + UDP-glucose in the cytosol. MAR04131 (EC 2.7.7.12), encoded by GALT.
- alpha-D-galactose-1-phosphate + H+ + UTP => PPi + UDP-galactose in the cytosol. MAR08767 (EC 2.7.7.12), encoded by GALT.
- UDP-galactose => UDP-glucose in the cytosol. MAR04128 (EC 5.1.3.2), encoded by GALE. PMID 191453, 845161. Closed in the default model.
- galactose-1-phosphate + UDP-glucose => glucose-1-phosphate + UDP-galactose in the cytosol. MAR04132 (EC 2.7.7.12), encoded by GALT. PMID 10993714.
- glucose-1-phosphate + H+ + UTP => PPi + UDP-glucose in the cytosol. MAR03944 (EC 2.7.7.9), encoded by UGP2. PMID 223665, 4433565, 4436332, 6318818, 6320876, 8612650.
- H2O + sucrose => fructose + glucose in the extracellular. MAR04303 (EC 3.2.1.10, 3.2.1.20, 3.2.1.48), encoded by SI or GAA or GANC or MGAM. PMID 12055199.
- 3-keto-beta-D-galactose + glucose => 3-ketolactose + H2O in the extracellular. MAR04832 (EC 3.2.1.23), encoded by LCT and GLB1L and GLB1 and TMPPE. PMID 3109378. Closed in the default model.
- lactose + NAD+ <=> 3-ketolactose + H+ + NADH in the extracellular. MAR04831 (EC 1.1.99.13), no gene assigned.
- ATP + galactose => ADP + galactose-1-phosphate + H+ in the cytosol. MAR04414 (EC 2.7.1.6), encoded by GALK1 or GALK2 or FAM227B. PMID 8908517.
- H2O + lactose => galactose + glucose in the extracellular. MAR04415 (EC 3.2.1.23, 3.2.1.108), encoded by LCT and GLB1L and GLB1 and TMPPE. PMID 6786877. Closed in the default model.
- galactosylglycerol + H2O => galactose + glycerol in the extracellular. MAR04416 (EC 3.2.1.22, 3.2.1.23), encoded by GLA or GLB1 or RPL36A. PMID 3569296.
- glucose + UDP-galactose => H+ + lactose + UDP in the Golgi apparatus. MAR07674 (EC 2.4.1.22), encoded by B4GALT1 or B4GALT2 or LALBA. Closed in the default model.
- ATP + D-tagatose => ADP + D-tagatose-6-phosphate + H+ in the cytosol. MAR08761 (EC 2.7.1.3), encoded by KHK.
- D-tagatose-6-phosphate + ITP => H+ + IDP + tagatose-1,6-bisphosphate in the cytosol. MAR04775 (EC 2.7.1.11), encoded by PFKP or PFKL or PFKM. PMID 131802, 1810251. Closed in the default model.
- CDP + H+ + tagatose-1,6-bisphosphate => CTP + D-tagatose-6-phosphate in the cytosol. MAR04774 (EC 2.7.1.11), encoded by PFKP or PFKL or PFKM. PMID 131802, 1810251, 193556, 2987258, 6091737. Closed in the default model.
- D-tagatose-6-phosphate <=> DHAP + glyceraldehyde in the cytosol. MAR08762 (EC 4.1.2.13), encoded by ALDOC or ALDOB or ALDOA or LOC112694756.
- H2O + lactose => galactose + glucose in the lysosome. MAR08764 (EC 3.2.1.108), encoded by LCT. Closed in the default model.
- galactose + H+ + NADPH <=> galactitol + NADP+ in the cytosol. MAR08766 (EC 1.1.1.21), encoded by AKR1B1 or AKR1B10.
- ATP + D-tagatose => ADP + H+ + D-Tagatose 1-Phosphate in the cytosol. Ketohexokinase (D-Tagatose) (EC 2.7.1.3), encoded by KHK. PMID 2996495, 6284103, 6298387. Closed in the default model.
- D-Tagatose 1-Phosphate => DHAP + glyceraldehyde in the cytosol. D-Tagatose 1-Phosphate D-Glyceraldehyde-3-Phosphate-Lyase (EC 4.1.2.13), encoded by ALDOB. PMID 2996495, 6284103, 6298387. Closed in the default model.